GCA_040096145.1 (dienerlab/2026_strain_course): nitrate reduction IX (dissimilatory)
Organism: an organism or community that the file does not name
8 reactions and 9 genes.

1. glycerol-3-phosphate dehydrogenase (menaquinone 7), EC 1.1.5.3
   Glycerol-3-phosphate + Menaquinone 7 → Glycerone-phosphate + mql7  (cytosol)
   Genes: JBBMFH010000001_1_295 and JBBMFH010000001_1_296 and JBBMFH010000001_1_297

2. sn-glycerol 3-phosphate:ubiquinone-8 oxidoreductase, EC 1.1.5.3
   Glycerol-3-phosphate + Ubiquinone-8 → Glycerone-phosphate + Ubiquinol-8  (cytosol)
   Genes: JBBMFH010000001_1_295 and JBBMFH010000001_1_296 and JBBMFH010000001_1_297

3. glycerol-3-phosphate dehydrogenase (menaquinone-8), EC 1.1.5.3
   Glycerol-3-phosphate + Menaquinone 8 → Glycerone-phosphate + Menaquinol 8  (cytosol)
   Genes: JBBMFH010000001_1_295 and JBBMFH010000001_1_296 and JBBMFH010000001_1_297

4. anaerobic glycerol-3-phosphate dehydrogenase, EC 1.1.5.3
   Glycerol-3-phosphate + 2-Demethylmenaquinone 8 → Glycerone-phosphate + 2-Demethylmenaquinol 8  (cytosol)
   Genes: JBBMFH010000001_1_295 and JBBMFH010000001_1_296 and JBBMFH010000001_1_297

5. NarA, EC 1.7.5.1
   Nitrate + Ubiquinol-8 → H2O + Nitrite + Ubiquinone-8  (cytosol)
   Genes: (JBBMFH010000020_1_1 or JBBMFH010000021_1_41) and (JBBMFH010000020_1_3 or JBBMFH010000021_1_39) and (JBBMFH010000020_1_4 or JBBMFH010000021_1_38)

6. glycerol-3-phosphate dehydrogenase (methylmenaquinone 7), EC 1.1.5.3
   Glycerol-3-phosphate + methylmenaquinone 7 → Glycerone-phosphate + methymenaquinol 7  (cytosol)
   Genes: JBBMFH010000001_1_295 and JBBMFH010000001_1_296 and JBBMFH010000001_1_297

7. sn-glycerol 3-phosphate:ubiquinone oxidoreductase, EC 1.1.5.3
   Glycerol-3-phosphate + Q → Glycerone-phosphate + QH2  (cytosol)
   Genes: JBBMFH010000001_1_295 and JBBMFH010000001_1_296 and JBBMFH010000001_1_297

8. sn-glycerol 3-phosphate:quinone oxidoreductase, EC 1.1.5.3
   Glycerol-3-phosphate + Chinone → Glycerone-phosphate + Quinol  (cytosol)
   Genes: JBBMFH010000001_1_295 and JBBMFH010000001_1_296 and JBBMFH010000001_1_297